One subsystem of Path2Models BMID000000141433, a genome-scale metabolic model of Streptococcus suis (strain BM407): 6 reactions and 11 genes.
The model assigns no subsystems; reactions are grouped by the KEGG pathway of their KEGG reaction, so a group may be only a fragment of its pathway. Arrows are two-way because the pipeline did not curate directions.

- H(+) + ADP + phosphate + UDP-N-acetylmuramoyl-L-alanyl-D-glutamate(4-) <=> UDP-N-acetylmuramoyl-L-alaninate(3-) + ATP + D-glutamate in the intracellular. UDP-N-acetylmuramoyl-L-alanine:D-glutamate ligase(ADP-forming) (EC 6.3.2.9), encoded by murD or MetaCyc_GJD0_475_MONOMER.
- L-glutamate <=> D-glutamate in the intracellular. glutamate racemase (EC 5.1.1.3), encoded by racE or MetaCyc_GJD0_1670_MONOMER.
- H(+) + UDP-N-acetylmuramoyl-L-alaninate(3-) + ADP + phosphate <=> ATP + L-alanine zwitterion + UDP-N-acetyl-alpha-D-muramate in the intracellular. UDP-N-acetylmuramate:L-alanine ligase (ADP-forming) (EC 6.3.2.8), encoded by murC or MetaCyc_GJD0_1682_MONOMER.
- H2O + L-glutamine zwitterion <=> NH4(+) + L-glutamate in the intracellular. L-Glutamine amidohydrolase (EC 1.4.1.13, 1.4.7.1, 3.5.1.2, 3.5.1.38, 4.3.3.6, 6.3.5.4, 6.3.5.5), encoded by glnA or MetaCyc_GJD0_1164_MONOMER or MetaCyc_GJD0_1165_MONOMER.
- H2O + NADP(+) + L-glutamate <=> H(+) + NH4(+) + 2-oxoglutarate + NADPH in the intracellular. L-Glutamate:NADP+ oxidoreductase (deaminating) (EC 1.4.1.13, 1.4.1.2, 1.4.1.3, 1.4.1.4), encoded by gdhA or MetaCyc_GJD0_262_MONOMER.
- H2O + NAD(+) + L-glutamate <=> H(+) + NADH(2-) + NH4(+) + 2-oxoglutarate in the intracellular. L-glutamate:NAD+ oxidoreductase (deaminating) (EC 1.4.1.2, 1.4.1.3, 1.4.1.4), encoded by gdhA.

Subsystem: D-Glutamine and D-glutamate metabolism